beta-Alanine metabolism in an organism or community that the file does not name
Subsystem of gapfilled_cpd15500_c0 (C-CoMP-STC/GEM-mit1002), a genome-scale metabolic model of an organism or community that the file does not name. It holds 5 reactions and 4 genes.
The model file names no subsystems; reactions are grouped by the subsystem or pathway that their identifiers have in BiGG, VMH, KEGG or MetaCyc, so a group may be only a fragment of its pathway.

1. 3-Oxopropanoate:NAD+ oxidoreductase (decarboxylating, CoA-acetylating) (rxn00501_c0), EC 1.2.1.18, 1.2.1.27
   NAD + CoA + 3-Oxopropanoate <-> NADH + CO2 + Acetyl-CoA  (cytosol)
   Genes: 3217

2. 3-aminopropanal:NAD+ oxidoreductase (rxn00653_c0), EC 1.2.1.-, 1.2.1.19, 1.2.1.3
   NADH + 2 H+ + beta-Alanine <-> H2O + NAD + 3-Aminopropanal  (cytosol)
   Genes: 517 or 3212

3. (R)-Pantoate:beta-alanine ligase (AMP-forming) (rxn01791_c0), EC 6.3.2.1
   ATP + beta-Alanine + Pantoate -> PPi + AMP + 2 H+ + PAN  (cytosol)
   Genes: 3574

4. beta-alanine:2-oxoglutarate aminotransferase (rxn00657_c0), EC 2.6.1.19, 2.6.1.55
   2-Oxoglutarate + beta-Alanine <-> L-Glutamate + 3-Oxopropanoate  (cytosol)

5. L-Alanine:3-oxopropanoate aminotransferase (rxn00656_c0), EC 2.6.1.18
   L-Alanine + 3-Oxopropanoate <-> Pyruvate + beta-Alanine  (cytosol)